698959.3 (emmamglass/bacterialvaginosis_interactions): Glycine, serine and threonine metabolism
Organism: Gardnerella pickettii 00703C2mash
12 reactions and 12 genes.
The model file names no subsystems; reactions are grouped by the subsystem or pathway that their identifiers have in BiGG, VMH, KEGG or MetaCyc, so a group may be only a fragment of its pathway.
The model names genes by KEGG entries, such as blo:BL0493. These are probably homologs, not this organism's own genes.

- L-Aspartate + ATP ⇌ 4-Phospho-L-aspartate + ADP in the cytosol. Aspartate Kinase (EC 2.7.2.4), encoded by blo:BL0493 or gvg:HMPREF0421_20042.
- NADPH + H+ + 4-Phospho-L-aspartate ⇌ L-Aspartate4-semialdehyde + NADP + Phosphate in the cytosol. Aspartate-Semialdehyde Dehydrogenase (EC 1.2.1.11), encoded by kci:CKCE_0405 or gvg:HMPREF0421_20040.
- NAD + L-Homoserine ⇌ NADH + H+ + L-Aspartate4-semialdehyde in the cytosol. Homoserine Dehydrogenase (EC 1.1.1.3), encoded by gvh:HMPREF9231_1241.
- NADP + L-Homoserine ⇌ NADPH + H+ + L-Aspartate4-semialdehyde in the cytosol. Homoserine Dehydrogenase (EC 1.1.1.3), encoded by gvh:HMPREF9231_1241.
- phosphoserine + H2O → L-Serine + Phosphate in the cytosol. L-O-Phosphoserine phosphohydrolase (EC 3.1.3.3), encoded by gvg:HMPREF0421_20795.
- L-Serine → NH3 + Pyruvate in the cytosol. L-Serine Ammonia-Lyase (EC 4.2.1.13, 4.3.1.17, 4.3.1.19), encoded by gvg:HMPREF0421_20456.
- Indoleglycerol phosphate + L-Serine ⇌ H2O + L-Tryptophan + Glyceraldehyde3-phosphate in the cytosol. L-Serine Hydro-Lyase [Adding 1-C-(Indol-3-Yl)Glycerol 3-Phosphate; L-Tryptophan And Glyceraldehyde-3-Phosphate-Forming] (EC 4.2.1.20), no gene assigned.
- 5-10-Methylenetetrahydrofolate + H2O + Glycine ⇌ L-Serine + Tetrahydrofolate in the cytosol. 5,10-Methylenetetrahydrofolate:glycine hydroxymethyltransferase (EC 2.1.2.1), no gene assigned.
- Creatine + H2O → Urea + Sarcosine in the cytosol. Creatine amidinohydrolase (EC 3.5.3.3), encoded by bph:Bphy_6284.
- Ectoine + H2O ⇌ (2S)-2-acetamido-4-aminobutanoate in the cytosol. R09800 (EC 3.5.4.44), encoded by rsq:Rsph17025_3177.
- L-Homoserine + ATP → ADP + H+ + O-Phospho-L-homoserine in the cytosol. ATP:L-homoserine O-phosphotransferase (EC 2.7.1.39), encoded by gvh:HMPREF9231_1047 or gvg:HMPREF0421_20316.
- O-Phospho-L-homoserine + H2O → L-Threonine + Phosphate in the cytosol. O-Phospho-L-homoserine phospho-lyase (adding water) (EC 4.2.3.1, 4.2.99.2), encoded by gvh:HMPREF9231_0704.